(aminomethyl)phosphonate degradation in an organism or community that the file does not name
Subsystem of GCA_042849935.1 (dienerlab/2026_strain_course), a genome-scale metabolic model of an organism or community that the file does not name. It holds 6 reactions and 2 genes.

1. diphosphate phosphohydrolase (rxn00001_c0), EC 3.6.1.1
   H2O + PPi -> 2 Phosphate + H+  (cytosol)
   Genes: BAABZL010000001_1_918

2. Triphosphate phosphohydrolase (rxn00106_c0), EC 3.6.1.1
   H2O + Triphosphate -> PPi + Phosphate + H+  (cytosol)
   Genes: BAABZL010000001_1_918

3. AMP:diphosphate phospho-D-ribosyltransferase (rxn00139_c0), EC 2.4.2.7
   PRPP + Adenine -> PPi + H+ + AMP  (cytosol)
   Genes: BAABZL010000001_1_5466

4. GMP:diphosphate 5-phospho-alpha-D-ribosyltransferase (rxn00915_c0), EC 2.4.2.22
   PRPP + Guanine -> PPi + H+ + GMP  (cytosol)
   Genes: BAABZL010000001_1_5466

5. 1-(5'-Phosphoribosyl)-5-amino-4-imidazolecarboxamide:pyrophosphate phosphoribosyltransferase (rxn03039_c0), EC 2.4.2.7
   PRPP + 5-Amino-4-imidazolecarboxyamide -> PPi + H+ + AICAR  (cytosol)
   Genes: BAABZL010000001_1_5466

6. adenine phosphoribosyltransferase (rxn12778_c0), EC 2.4.2.7
   PPi + H+ + AICAR <-> PRPP + C04051  (cytosol)
   Genes: BAABZL010000001_1_5466

Genes: BAABZL010000001_1_918, BAABZL010000001_1_5466